Organism: Homo sapiens
Category: Metabolic

Description
A triglyceride (TG, triacylglycerol, TAG, or triacylglyceride) is an ester derived from glycerol and three fatty acids. Triglycerides are the main constituents of body fat in humans and other animals, as well as vegetable fat. They are also present in the blood to enable the bidirectional transference of adipose fat and blood glucose from the liver, and are a major component of human skin oils. (Wikipedia) De novo biosynthesis of triglycerides is also known as the phosphatidic acid pathway, and it is mainly associated with the liver and adipose tissue. All membrane-localized enzymes are coloured dark green in the image. First, dihydroxyacetone phosphate (or glycerone phosphate) from glycolysis is used by the cytosolic enzyme glycerol-3-phosphate dehydrogenase [NAD(+)] to synthesize sn-glycerol 3-phosphate. Second, the mitochondrial outer membrane enzyme glycerol-3-phosphate acyltransferase esterifies an acyl-group to the sn-1 position of sn-glycerol 3-phosphate to form 1-acyl-sn-glycerol 3-phosphate (lysophosphatidic acid or LPA). The next three steps are localized to the endoplasmic reticulum membrane. The enzyme 1-acyl-sn-glycerol-3-phosphate acyltransferase converts LPA into phosphatidic acid (1,2-diacyl-sn-glycerol 3-phosphate) by esterifying an acyl-group to the sn-2 position of the glycerol backbone. Next, magnesium-dependent phosphatidate phosphatase catalyzes the conversion of phosphatidic acid into diacylglycerol. Last, the enzyme diacylglycerol O-acyltransferase synthesizes triacylglycerol from diacylglycerol and a fatty acyl-CoA.

Proteins
Glycerol-3-phosphate acyltransferase 1, mitochondrial (GPAM, Q9HCL2); Glycerol-3-phosphate dehydrogenase [NAD(+)], cytoplasmic (GPD1, P21695); 1-acyl-sn-glycerol-3-phosphate acyltransferase alpha (AGPAT1, Q99943); Diacylglycerol O-acyltransferase 1 (DGAT1, O75907); Phosphatidate phosphatase LPIN1 (LPIN1, Q14693)

Metabolites
Coenzyme A; DG(18:2(9Z,12Z)/14:0/0:0); Dihydroxyacetone phosphate; Glycerol 3-phosphate; Hydrogen Ion; LPA(18:2(9Z,12Z)/0:0); Linoleoyl-CoA; NAD; NADH; PA(18:2(9Z,12Z)/14:0); Phosphate; Stearidonoyl-CoA; TG(18:2(9Z,12Z)/14:0/18:4(6Z,9Z,12Z,15Z)); Tetradecanoyl-CoA; Water

Steps
1. NADH + Dihydroxyacetone phosphate + Hydrogen Ion => NAD + Glycerol 3-phosphate; enzyme: Glycerol-3-phosphate dehydrogenase [NAD(+)], cytoplasmic (GPD1)
2. Linoleoyl-CoA + Glycerol 3-phosphate => Coenzyme A + LPA(18:2(9Z,12Z)/0:0); enzyme: Glycerol-3-phosphate acyltransferase 1, mitochondrial (GPAM)
3. LPA(18:2(9Z,12Z)/0:0) + Tetradecanoyl-CoA => Coenzyme A + PA(18:2(9Z,12Z)/14:0); enzyme: 1-acyl-sn-glycerol-3-phosphate acyltransferase alpha (AGPAT1)
4. Water + PA(18:2(9Z,12Z)/14:0) => DG(18:2(9Z,12Z)/14:0/0:0) + Phosphate; enzyme: Phosphatidate phosphatase LPIN1 (LPIN1)
5. DG(18:2(9Z,12Z)/14:0/0:0) + Stearidonoyl-CoA => Coenzyme A + TG(18:2(9Z,12Z)/14:0/18:4(6Z,9Z,12Z,15Z)); enzyme: Diacylglycerol O-acyltransferase 1 (DGAT1)

Linked pathways
Glycolysis via Dihydroxyacetone phosphate

References
PMID 18238778, PMID 21873652, PMID 16214399, PMID 8944226, PMID 24549054, PMID 7772607, PMID 14702039, PMID 17974005

Pathway: De Novo Triacylglycerol Biosynthesis TG(18:2(9Z,12Z)/14:0/18:4(6Z,9Z,12Z,15Z)) (SMP0024132, PW025007)